AGORA2 Klebsiella pneumoniae subsp pneumoniae KPNIH6: Terpenoid backbone biosynthesis
Organism: Klebsiella pneumoniae subsp pneumoniae KPNIH6
19 reactions and 18 genes.
Reactions are grouped by the subsystem they have in other AGORA2 strains.

- Glyceraldehyde 3-phosphate + H+ + Pyruvate -> CO2 + 1-deoxy-D-xylulose 5-phosphate in the cytoplasm. 1-deoxy-D-xylulose 5-phosphate synthase (EC 4.1.3.37), encoded by 1087445.3.1053.peg. MetaNetX MNXR55306.
- 1-deoxy-D-xylulose 5-phosphate + H+ + NADPH <-> 2-C-methyl-D-erythritol 4-phosphate + NADP+ in the cytoplasm. 1-deoxy-D-xylulose reductoisomerase, reversible (EC 1.1.1.267), encoded by KPNIH6_RS08745 or WP_002889310.1. MetaNetX MNXR1818.
- 2-C-methyl-D-erythritol 4-phosphate + CTP + H+ -> 4-(cytidine 5-diphospho)-2-C-methyl-D-erythritol + Diphosphate in the cytoplasm. 2-C-methyl-D-erythritol 4-phosphate cytidylyltransferase (EC 2.7.7.60), encoded by WP_004151063.1 or KPNIH6_RS15090. MetaNetX MNXR69431.
- 4-(cytidine 5-diphospho)-2-C-methyl-D-erythritol + ATP -> 2-phospho-4-(cytidine 5-diphospho)-2-C-methyl-D-erythritol + ADP + H+ in the cytoplasm. 4-(cytidine 5-diphospho)-2-C-methyl-D-erythritol kinase (EC 2.7.1.148), encoded by KPNIH6_RS04575. MetaNetX MNXR1102.
- 2-phospho-4-(cytidine 5-diphospho)-2-C-methyl-D-erythritol -> 2-C-methyl-D-erythritol 2,4-cyclodiphosphate + CMP in the cytoplasm. 2-C-methyl-D-erythritol 2,4-cyclodiphosphate synthase (EC 4.6.1.12), encoded by KPNIH6_RS15095 or WP_002915113.1. MetaNetX MNXR3474.
- 2-C-methyl-D-erythritol 2,4-cyclodiphosphate + NADH -> 1-hydroxy-2-methyl-2-(E)-butenyl 4-diphosphate + H2O + NAD+ in the cytoplasm. 2C-methyl-D-erythritol 2,4 cyclodiphosphate dehydratase (EC 1.17.7.1), encoded by KPNIH6_RS08120. MetaNetX MNXR55700.
- 1-hydroxy-2-methyl-2-(E)-butenyl 4-diphosphate + H+ + NADH -> Dimethylallyl diphosphate + H2O + NAD+ in the cytoplasm. 1-hydroxy-2-methyl-2-(E)-butenyl 4-diphosphate reductase (dmpp) (EC 1.17.1.2), encoded by KPNIH6_RS21515 or WP_002887979.1. MetaNetX MNXR68731.
- Aspulvinone E + 2 Dimethylallyl diphosphate <-> Aspulvinone H + 2 Diphosphate in the cytoplasm. Dimethylallyl-diphosphate:aspulvinone-E dimethylallyltransferase, encoded by KPNIH6_RS13935.
- 1-hydroxy-2-methyl-2-(E)-butenyl 4-diphosphate + H+ + NADPH <-> Dimethylallyl diphosphate + H2O + NADP+ in the cytoplasm. 4-hydroxy-3-methylbut-2-enyl diphosphate reductase (NADP), reversible (EC 1.17.1.2), encoded by WP_002887979.1 or KPNIH6_RS21515. MetaNetX MNXR71767.
- Dimethylallyl diphosphate + Leachianone G <-> Diphosphate + Sophoraflavanone G in the cytoplasm. dimethylallyl-diphosphate:leachianone-G 2-dimethylallyltransferase, encoded by KPNIH6_RS06910.
- Dimethylallyl diphosphate + Naringenin <-> Flavaprenin + Diphosphate in the cytoplasm. dimethylallyl-diphosphate:naringenin 8-dimethylallyltransferase, encoded by KPNIH6_RS10175 or WP_002882914.1.
- 1-hydroxy-2-methyl-2-(E)-butenyl 4-diphosphate + H+ + NADH -> H2O + Isopentenyl diphosphate + NAD+ in the cytoplasm. 1-hydroxy-2-methyl-2-(E)-butenyl 4-diphosphate reductase (ipdp) (EC 1.17.1.2), encoded by KPNIH6_RS21515 or WP_002887979.1. MetaNetX MNXR55660.
- 2-trans,6-trans,10-trans-geranylgeranyl diphosphate(3-) + Isopentenyl diphosphate -> all-trans-Pentaprenyl diphosphate + Diphosphate in the cytoplasm. geranylgeranyltranstransferase (EC 2.5.1.81), encoded by KPNIH6_RS25005 or WP_002918380.1. MetaNetX MNXR71442.
- Isopentenyl diphosphate + all-trans-Pentaprenyl diphosphate -> all-trans-Hexaprenyl diphosphate + Diphosphate in the cytoplasm. trans-pentaprenyltranstransferase (EC 2.5.1.90), encoded by WP_002918380.1 or KPNIH6_RS25005. MetaNetX MNXR74519.
- all-trans-Hexaprenyl diphosphate + Isopentenyl diphosphate -> all-trans-Heptaprenyl diphosphate + Diphosphate in the cytoplasm. trans-hexaprenyltranstransferase (EC 2.5.1.30), encoded by KPNIH6_RS25005 or WP_002918380.1. MetaNetX MNXR69238.
- all-trans-Heptaprenyl diphosphate + Isopentenyl diphosphate -> all-trans-Octaprenyl diphosphate + Diphosphate in the cytoplasm. all-trans-Heptaprenyltransferase (EC 2.5.1.90), encoded by KPNIH6_RS25005 or WP_002918380.1. MetaNetX MNXR74518.
- 1-hydroxy-2-methyl-2-(E)-butenyl 4-diphosphate + H+ + NADPH -> H2O + Isopentenyl diphosphate + NADP+ in the cytoplasm. isopentenyl-diphosphateNAD(P)+ oxidoreductase (EC 1.17.1.2), encoded by WP_002887979.1 or KPNIH6_RS21515. MetaNetX MNXR57060.
- H2O + O2 + Prenyl-L-cysteine -> L-cysteine + Hydrogen peroxide + Prenal in the cytoplasm. S-prenyl-L-cysteine:oxygen oxidoreductase, encoded by WP_002886721.1.
- 4-hydroxybenzoate + all-trans-Nonaprenyl diphosphate; solanesyl diphosphate <-> Nonaprenyl-4-hydroxybenzoate + Diphosphate in the cytoplasm. solanesyl-diphosphate:4-hydroxybenzoate nonaprenyltransferase, encoded by KPNIH6_RS13935.

Genes: KPNIH6_RS04575, KPNIH6_RS13935, KPNIH6_RS21515, WP_002887979.1, KPNIH6_RS08745, WP_002889310.1, 1087445.3.1053.peg, KPNIH6_RS25005, WP_002918380.1, KPNIH6_RS06910, KPNIH6_RS08120, KPNIH6_RS15095, WP_002915113.1, WP_004151063.1, KPNIH6_RS15090, KPNIH6_RS10175, WP_002882914.1, WP_002886721.1